Phenylalanine, tyrosine and tryptophan biosynthesis in Bifidobacterium ruminantium
Subsystem of 78346.0 (lanl/friendlyNets), a genome-scale metabolic model of Bifidobacterium ruminantium. It holds 18 reactions and 15 genes.
The model file names no subsystems; reactions are grouped by the subsystem or pathway that their identifiers have in BiGG, VMH, KEGG or MetaCyc, so a group may be only a fragment of its pathway.

1. L-arogenate:NADP+ oxidoreductase (rxn00526_c0), EC 1.3.1.78, 1.3.1.79
   Pretyrosine + NADP -> L-Tyrosine + NADPH + CO2  (cytosol)
   Genes: MBM6746558.1

2. ATP:shikimate 3-phosphotransferase (rxn01739_c0), EC 2.7.1.71
   Shikimate + ATP -> 3-phosphoshikimate + ADP + H+  (cytosol)
   Genes: MBM6745796.1

3. Phosphoenolpyruvate:3-phosphoshikimate 5-O-(1-carboxyvinyl)-transferase (rxn02476_c0), EC 2.5.1.19
   Phosphoenolpyruvate + 3-phosphoshikimate <-> Phosphate + 5-O--1-Carboxyvinyl-3-phosphoshikimate  (cytosol)
   Genes: MBM6745822.1

4. 5-O-(1-Carboxyvinyl)-3-phosphoshikimate phosphate-lyase (chorismate-forming) (rxn01255_c0), EC 4.2.3.5
   5-O--1-Carboxyvinyl-3-phosphoshikimate -> Phosphate + Chorismate  (cytosol)
   Genes: MBM6745797.1

5. Chorismate pyruvate-lyase (amino-accepting) (rxn00727_c0), EC 4.1.3.27
   L-Glutamine + Chorismate -> Anthranilate + Pyruvate + L-Glutamate + H+  (cytosol)
   Genes: MBM6746667.1 and MBM6746977.1

6. N-(5-Phospho-D-ribosyl)anthranilate:pyrophosphate phosphoribosyl-transferase (rxn00791_c0), EC 2.4.2.18
   Anthranilate + PRPP -> N-5-phosphoribosyl-anthranilate + PPi + H+  (cytosol)
   Genes: MBM6746510.1

7. Chorismate pyruvatemutase (rxn01256_c0), EC 5.4.99.5
   Chorismate -> Prephenate  (cytosol)
   Genes: MBM6746868.1 or MBM6746559.1

8. Prephenate:NAD+ oxidoreductase(decarboxylating) (rxn01268_c0), EC 1.3.1.12
   Prephenate + NAD -> p-hydroxyphenylpyruvate + NADH + CO2  (cytosol)
   Genes: MBM6745822.1

9. prephenate hydro-lyase (decarboxylating; phenylpyruvate-forming) (rxn01000_c0), EC 4.2.1.51, 4.2.1.91
   H+ + Prephenate -> Phenylpyruvate + H2O + CO2  (cytosol)
   Genes: MBM6746868.1 or MBM6746559.1

10. chorismate pyruvate-lyase (amino-accepting; anthranilate-forming) (rxn00726_c0), EC 4.1.3.27
   NH3 + Chorismate -> H2O + Pyruvate + H+ + Anthranilate  (cytosol)
   Genes: MBM6746667.1 and MBM6746977.1

11. Shikimate:NADP+ 3-oxidoreductase (rxn01740_c0), EC 1.1.1.25, 1.1.1.282
   NADP + Shikimate <-> 3-Dehydroshikimate + NADPH + H+  (cytosol)
   Genes: MBM6746786.1

12. Phosphoenolpyruvate:D-erythrose-4-phosphate C-(1-carboxyvinyl)transferase (phosphate hydrolysing, 2-carboxy-2-oxoethyl-forming) (rxn01332_c0), EC 2.5.1.54, 4.1.2.15
   H2O + Phosphoenolpyruvate + D-Erythrose4-phosphate -> Phosphate + DAHP  (cytosol)
   Genes: MBM6746236.1 or MBM6746237.1

13. 2-Dehydro-3-deoxy-D-arabino-heptonate 7-phosphate phosphate-lyase (cyclyzing) (rxn02212_c0), EC 4.2.3.4
   DAHP -> 5-Dehydroquinate + Phosphate  (cytosol)
   Genes: MBM6745796.1

14. 3-Dehydroquinate hydro-lyase (rxn02213_c0), EC 4.2.1.10
   5-Dehydroquinate -> H2O + 3-Dehydroshikimate  (cytosol)
   Genes: MBM6745795.1

15. 1-(2-Carboxyphenylamino)-1-deoxy-D-ribulose-5-phosphate carboxy-lyase(cyclizing) (rxn02507_c0), EC 4.1.1.48
   1-(2-carboxyphenylamino)-1-deoxyribulose 5-phosphate + H+ -> H2O + CO2 + Indoleglycerol phosphate  (cytosol)
   Genes: MBM6746668.1

16. (1S,2R)-1-C-(indol-3-yl)glycerol 3-phosphate D-glyceraldehyde-3-phosphate-lyase (rxn01682_c0), EC 4.1.2.8, 4.2.1.20
   Indoleglycerol phosphate <-> Glyceraldehyde3-phosphate + indol  (cytosol)
   Genes: MBM6746668.1 and MBM6746669.1

17. L-serine hydro-lyase (adding indole; L-tryptophan-forming) (rxn00474_c0), EC 4.2.1.122, 4.2.1.20
   L-Serine + indol -> L-Tryptophan + H2O  (cytosol)
   Genes: MBM6746668.1 and MBM6746669.1

18. L-arogenate:NAD+ oxidoreductase (rxn00525_c0), EC 1.3.1.43, 1.3.1.79
   NAD + Pretyrosine -> NADH + CO2 + L-Tyrosine  (cytosol)
   Genes: MBM6746558.1

Genes: MBM6746668.1, MBM6746669.1, MBM6746558.1, MBM6745796.1, MBM6745822.1, MBM6746667.1, MBM6746977.1, MBM6746868.1, MBM6746559.1, MBM6746786.1, MBM6745797.1, MBM6746510.1, MBM6745795.1, MBM6746236.1, MBM6746237.1